Glycine, serine, alanine, and threonine metabolism in Bacteroides cellulosilyticus DSM 14838
Subsystem of Bacteroides cellulosilyticus DSM 14838 (cgj-tang/MAMBO_MCMC_run), a genome-scale metabolic model of Bacteroides cellulosilyticus DSM 14838. It holds 7 reactions and 7 genes.
The model file names no subsystems; reactions are grouped by the subsystem or pathway that their identifiers have in BiGG, VMH, KEGG or MetaCyc, so a group may be only a fragment of its pathway.

1. aminopropanol dehydrogenase, EC 1.1.1.75
   ammonioacetone + H+ + NADH => 1-Aminopropan-2-ol + NAD+  (cytosol)

2. aspartate kinase, irreversible
   L-aspartate(1-) + ATP => 4-Phospho-L-aspartate + ADP  (cytosol)
   Genes: 537012.5.peg.1676 or 537012.5.peg.185 or 537012.5.peg.535

3. glycerate dehydrogenase, EC 1.1.1.29
   H+ + 3-hydroxypyruvate + NADH <=> D-glycerate + NAD+  (cytosol)
   Genes: 0000000.0.peg.3808

4. Glycerate dehydrogenase (NADP), EC 1.1.1.79, 1.1.1.81
   H+ + 3-hydroxypyruvate + NADPH <=> D-glycerate + NADP+  (cytosol)
   Genes: 0000000.0.peg.3808

5. homoserine dehydrogenase (NADH), EC 1.1.1.3
   L-homoserine + NAD+ <=> L-Aspartate 4-semialdehyde + H+ + NADH  (cytosol)
   Genes: 537012.5.peg.185

6. 3-Phospho-D-glycerateNAD+ 2-oxidoreductase, EC 1.1.1.95
   3-Phospho-D-glycerate + NAD+ <=> 3-phosphonatooxypyruvate(3-) + H+ + NADH  (cytosol)
   Genes: 537012.5.peg.3778 or 537012.5.peg.3801

7. Threonine Aldolase, EC 4.1.2.5
   L-threonine <=> acetaldehyde + Glycine  (cytosol)
   Genes: 537012.5.peg.4817

Genes: 537012.5.peg.1676, 537012.5.peg.185, 537012.5.peg.535, 0000000.0.peg.3808, 537012.5.peg.3778, 537012.5.peg.3801, 537012.5.peg.4817